Organism: Bos taurus
Category: Metabolite Pathway / Metabolic
Propagated by homology from SMP0033818

Summary
A triglyceride (TG, triacylglycerol, TAG, or triacylglyceride) is an ester derived from glycerol and three fatty acids. Triglycerides are the main constituents of body fat in humans and other animals, as well as vegetable fat. They are also present in the blood to enable the bidirectional transference of adipose fat and blood glucose from the liver, and are a major component of human skin oils (Wikipedia). De novo biosynthesis of triglycerides is also known as the phosphatidic acid pathway, and it is mainly associated with the liver and adipose tissue. All membrane-localized enzymes are coloured dark green in the image. First, dihydroxyacetone phosphate (or glycerone phosphate) from glycolysis is used by the cytosolic enzyme glycerol-3-phosphate dehydrogenase [NAD(+)] to synthesize sn-glycerol 3-phosphate. Second, the mitochondrial outer membrane enzyme glycerol-3-phosphate acyltransferase esterifies an acyl-group to the sn-1 position of sn-glycerol 3-phosphate to form 1-acyl-sn-glycerol 3-phosphate (lysophosphatidic acid or LPA). The next three steps are localized to the endoplasmic reticulum membrane. The enzyme 1-acyl-sn-glycerol-3-phosphate acyltransferase converts LPA into phosphatidic acid (1,2-diacyl-sn-glycerol 3-phosphate) by esterifying an acyl-group to the sn-2 position of the glycerol backbone. Next, magnesium-dependent phosphatidate phosphatase catalyzes the conversion of phosphatidic acid into diacylglycerol. Last, the enzyme diacylglycerol O-acyltransferase synthesizes triacylglycerol from diacylglycerol and a fatty acyl-CoA.

Steps
1. NADH + Dihydroxyacetone phosphate + Hydrogen Ion => NAD + Glycerol 3-phosphate; catalyst: Glycerol-3-phosphate dehydrogenase [NAD(+)], cytoplasmic (GPD1)
2. Eicosanoyl-CoA + Glycerol 3-phosphate => Coenzyme A + LPA(20:0/0:0); catalyst: Dihydroxyacetone phosphate acyltransferase (GNPAT)
3. Transport: LPA(20:0/0:0) [Mitochondrial Outer Membrane] => LPA(20:0/0:0) [Endoplasmic Reticulum Membrane]
4. LPA(20:0/0:0) + Eicosadienoyl-CoA => Coenzyme A + PA(20:0/20:2(11Z,14Z)); catalyst: 1-acyl-sn-glycerol-3-phosphate acyltransferase alpha (AGPAT1)
5. Water + PA(20:0/20:2(11Z,14Z)) => DG(20:0/20:2(11Z,14Z)/0:0) + Phosphate; catalyst: Lipin 1 (LPIN1)
6. DG(20:0/20:2(11Z,14Z)/0:0) + Osbondoyl-CoA => Coenzyme A + TG(20:0/20:2(11Z,14Z)/22:5(4Z,7Z,10Z,13Z,16Z)); catalyst: Diacylglycerol O-acyltransferase 1 (DGAT1)

Linked pathways
Glycolysis via Dihydroxyacetone phosphate

Proteins
Glycerol-3-phosphate dehydrogenase [NAD(+)], cytoplasmic (GPD1, Q5EA88); Dihydroxyacetone phosphate acyltransferase (GNPAT, A4IF87); Lipin 1 (LPIN1, E1BPE8); Diacylglycerol O-acyltransferase 1 (DGAT1, Q8MK44); 1-acyl-sn-glycerol-3-phosphate acyltransferase alpha (AGPAT1, Q95JH2)

Metabolites
Coenzyme A; DG(20:0/20:2(11Z,14Z)/0:0); Dihydroxyacetone phosphate; Eicosadienoyl-CoA; Eicosanoyl-CoA; Glycerol 3-phosphate; Hydrogen Ion; LPA(20:0/0:0); NAD; NADH; Osbondoyl-CoA; PA(20:0/20:2(11Z,14Z)); Phosphate; TG(20:0/20:2(11Z,14Z)/22:5(4Z,7Z,10Z,13Z,16Z)); Water

References
PMID 8944226, PMID 16305752, PMID 11860120, PMID 19393038, PMID 11827942, PMID 12077321

Pathway: De Novo Triacylglycerol Biosynthesis TG(20:0/20:2(11Z,14Z)/22:5(4Z,7Z,10Z,13Z,16Z)) (SMP0076225, PW077241)